AGORA2 Escherichia coli MP021017 5: Sphingolipid metabolism
Organism: Escherichia coli MP021017 5
13 reactions and 9 genes.

- N-Acetyl-D-galactosaminyl-1,4-beta-N-acetylneuraminyl-2,3-alpha-D- galactosyl-1,4-beta-D-glucosylceramide + Water <-> N-acetylneuraminate + GA2 in the cytosol. N-Acetyl-D-galactosaminyl-(N-acetylneuraminyl)-D-galactosyl-D-glucosylceramide Hydrolase, encoded by WP_032286232.1.
- beta-D-Galactosyl-1,4-beta-D-glucosylceramide + N-acetylneuraminate <-> alpha-N-acetylneuraminosyl-(2->3)-beta-D-galactosyl-(1->4)-beta-D-glucosylceramide(1-) + Water in the cytosol. (N-Acetylneuraminyl)-D-galactosyl-D-glucosylceramide hydrolase, encoded by WP_032286232.1.
- beta-D-Galactosyl-1,4-beta-D-glucosylceramide + Water <-> D-Galactose + D-glucosyl-N-acylsphingosine in the cytosol. beta-D-Galactosyl-1,4-beta-D-glucosylceramide galactohydrolase, encoded by ECMP0210175_RS01405 or WP_001687242.1.
- beta-D-Galactosyl-1,4-beta-D-glucosylceramide + Water <-> beta D-Galactose + D-glucosyl-N-acylsphingosine in the cytosol. beta-D-Galactosyl-1,4-beta-D-glucosylceramide galactohydrolase, encoded by WP_001687242.1 or ECMP0210175_RS01405.
- ceramide 1-phosphate(2-) + Water -> N-acylsphingosine + hydrogenphosphate in the cytosol. Phosphatidate Phosphatase (EC 3.1.3.4), encoded by WP_001301338.1.
- N-acylsphingosine + Phosphatidylcholine -> diglyceride + sphingomyelin betaine in the cytosol. Sphingomyelin Synthase (Homo Sapiens), encoded by WP_000461657.1.
- Water + sphingomyelin betaine -> choline phosphate(1-) + N-acylsphingosine + proton in the cytosol. Sphingomyelin Phosphodiesterase (EC 3.1.4.12), encoded by ECMP0210175_RS23595 or WP_001688177.1.
- Phosphodimethylethanolamine + S-Adenosyl-L-methionine <-> S-Adenosyl-L-homocysteine + choline phosphate(1-) in the cytosol. S-Adenosyl-L-Methionine:Phosphodimethylethanolamine N-Methyltransferase (EC 2.1.1.103), encoded by WP_001688092.1.
- N-methylethanolaminium phosphate(1-) + S-Adenosyl-L-methionine <-> Phosphodimethylethanolamine + S-Adenosyl-L-homocysteine + 2 proton in the cytosol. S-Adenosyl-L-Methionine:Methylethanolamine Phosphate N-Methyltransferase (EC 2.1.1.103), encoded by WP_001688092.1.
- Water + sphingosine 1-phosphate(1-) -> hydrogenphosphate + sphingosine(1+) in the cytosol. Phosphatidate Phosphatase (EC 3.1.3.4), encoded by WP_001301338.1.
- N-acetylneuraminosyl-D-galactosyl-N-acetyl-D-galactosaminyl-(N-acetylneuraminosyl)-D-galactosyl-D-glucosylceramide dianion + Water -> N-acetylneuraminate + ganglioside GM1 in the cytosol. Sialidase, Cytosol (Neu2), encoded by WP_032286232.1.
- proton + Palmitoyl-CoA (n-C16:0CoA) + L-serine -> (2S)-1-hydroxy-3-oxooctadecan-2-aminium + Carbon dioxide + Coenzyme A in the cytosol. Serine C-Palmitoyltransferase (EC 2.3.1.50), encoded by WP_001411975.1.
- Water + (2S,3R)-2-azaniumyl-3-hydroxyoctadecyl phosphate -> hydrogenphosphate + sphinganine(1+) in the cytosol. 3-Sn-Phosphatidate Phosphohydrolase Sphingolipid Metabolism (EC 3.1.3.4), encoded by WP_001301338.1.

Genes: WP_032286232.1, ECMP0210175_RS01405, WP_001687242.1, WP_001301338.1, ECMP0210175_RS23595, WP_001688177.1, WP_001411975.1, WP_000461657.1, WP_001688092.1